Gut microbiome atlas model msp_0026: genome-scale metabolic model of Paraprevotella clara (metagenomic species pangenome msp_0026)
An automatically built model of a metagenomic species pangenome from the Human Gut Microbiome Atlas. It has no gene rules.

The model has 1959 reactions, 1875 metabolites and 0 genes. Metabolites by compartment: cytosol 1715, boundary 156, extracellular 3, extracellularC 1.
The model file names no subsystems; reactions are grouped by the subsystem or pathway that their identifiers have in BiGG, VMH, KEGG or MetaCyc, so a group may be only a fragment of its pathway.

Subsystems (reactions, genes):
- Reactions with no subsystem: 603, 0
- Transport: 168, 0
- Exchange and demand reactions: 146, 0
- Purine metabolism: 75, 0
- Pyrimidine metabolism: 58, 0
- Fatty acid biosynthesis: 46, 0
- Porphyrin and chlorophyll metabolism: 29, 0
- Arginine and proline metabolism: 27, 0
- Amino sugar and nucleotide sugar metabolism: 23, 0
- Glycine, serine and threonine metabolism: 23, 0
- Pentose and glucuronate interconversions: 23, 0
- Glycolysis / Gluconeogenesis: 22, 0
- Galactose metabolism: 22, 0
- Ubiquinone and other terpenoid-quinone biosynthesis: 22, 0
- Cysteine and methionine metabolism: 21, 0
- Pentose phosphate pathway: 21, 0
- Glycerophospholipid metabolism: 20, 0
- Starch and sucrose metabolism: 18, 0
- Nicotinate and nicotinamide metabolism: 18, 0
- Phenylalanine, tyrosine and tryptophan biosynthesis: 18, 0
- Aminoacyl-tRNA biosynthesis: 18, 0
- Alanine, aspartate and glutamate metabolism: 17, 0
- Terpenoid backbone biosynthesis: 17, 0
- Fructose and mannose metabolism: 16, 0
- Lysine biosynthesis: 15, 0
- One carbon pool by folate: 15, 0
- Lipopolysaccharide biosynthesis: 15, 0
- Glycerolipid metabolism: 14, 0
- Pantothenate and CoA biosynthesis: 13, 0
- Pyruvate metabolism: 13, 0
- Propanoate metabolism: 13, 0
- Glyoxylate and dicarboxylate metabolism: 13, 0
- Valine, leucine and isoleucine biosynthesis: 13, 0
- Drug metabolism - other enzymes: 13, 0
- Folate biosynthesis: 12, 0
- Histidine metabolism: 12, 0
- Riboflavin metabolism: 11, 0
- Fatty Acid Degradation: 11, 0
- Thiamine metabolism: 11, 0
- Tryptophan metabolism: 11, 0
- Vitamin B6 metabolism: 10, 0
- Citrate cycle (TCA cycle): 9, 0
- Valine, leucine and isoleucine degradation: 9, 0
- Butanoate metabolism: 9, 0
- Benzoate degradation: 8, 0
- Phenylalanine metabolism: 8, 0
- Steroid hormone biosynthesis: 8, 0
- Peptidoglycan biosynthesis: 8, 0
- Chloroalkane and chloroalkene degradation: 8, 0
- Glutathione metabolism: 7, 0
- Methane metabolism: 7, 0
- Streptomycin biosynthesis: 6, 0
- Sphingolipid metabolism: 6, 0
- Ascorbate and aldarate metabolism: 6, 0
- Chlorocyclohexane and chlorobenzene degradation: 6, 0
- alpha-Linolenic acid metabolism: 6, 0
- Nitrogen metabolism: 5, 0
- Phosphonate and phosphinate metabolism: 5, 0
- Biotin metabolism: 5, 0
- Inositol phosphate metabolism: 5, 0
- Cyanoamino acid metabolism: 5, 0
- Glycosphingolipid biosynthesis - ganglio series: 5, 0
- Lysine degradation: 4, 0
- beta-Alanine metabolism: 4, 0
- Sulfur metabolism: 4, 0
- Tyrosine metabolism: 4, 0
- Polyketide sugar unit biosynthesis: 4, 0
- Primary bile acid biosynthesis: 4, 0
- Ether lipid metabolism: 4, 0
- Selenocompound metabolism: 4, 0
- D-Glutamine and D-glutamate metabolism: 3, 0
- D-Alanine metabolism: 3, 0
- Aminobenzoate degradation: 3, 0
- Nitrotoluene degradation: 3, 0
- Drug metabolism - cytochrome P450: 3, 0
- Taurine and hypotaurine metabolism: 2, 0
- Carbon fixation in photosynthetic organisms: 2, 0
- Fatty acid elongation: 2, 0
- Synthesis and degradation of ketone bodies: 2, 0
- L-idonate degradation: 2, 0
- Retinol metabolism: 2, 0
- Steroid biosynthesis: 2, 0
- enterobacterial common antigen biosynthesis: 2, 0
- Phenylpropanoid biosynthesis: 2, 0
- Styrene degradation: 2, 0
- Butirosin and neomycin biosynthesis: 2, 0
- Naphthalene degradation: 2, 0
- Metabolism of xenobiotics by cytochrome P450: 2, 0
- superpathway of fatty acid biosynthesis II (plant): 2, 0
- (aminomethyl)phosphonate degradation: 1, 0
- pyruvate fermentation to acetate and lactate I: 1, 0
- superoxide radicals degradation: 1, 0
- glucose and glucose-1-phosphate degradation: 1, 0
- superpathway of chorismate metabolism: 1, 0
- S-methyl-5-thio-alpha-D-ribose 1-phosphate degradation II: 1, 0
- pentose phosphate pathway (oxidative branch) I: 1, 0
- trehalose biosynthesis I: 1, 0
- sorbitol biosynthesis II: 1, 0
- beta-alanine biosynthesis II: 1, 0
- Biosynthesis of siderophore group nonribosomal peptides: 1, 0
- superpathway of (Kdo)2-lipid A biosynthesis: 1, 0
- succinoglycan biosynthesis: 1, 0
- D-arabinose degradation II: 1, 0
- 4-hydroxyphenylacetate degradation: 1, 0
- sedoheptulose bisphosphate bypass: 1, 0
- L-lysine biosynthesis I: 1, 0
- phenylmercury acetate degradation: 1, 0
- Tropane, piperidine and pyridine alkaloid biosynthesis: 1, 0
- methylglyoxal degradation VI: 1, 0
- superpathway of seleno-compound metabolism: 1, 0
- D-Arginine and D-ornithine metabolism: 1, 0
- lactose degradation II: 1, 0
- Caprolactam degradation: 1, 0
- poly(ribitol phosphate) wall teichoic acid biosynthesis I (B. subtilis): 1, 0
- Toluene degradation: 1, 0
- acetyl-CoA fermentation to butanoate II: 1, 0
- Limonene and pinene degradation: 1, 0
- Isoflavonoid biosynthesis: 1, 0
- Biosynthesis of ansamycins: 1, 0
- Biosynthesis of vancomycin group antibiotics: 1, 0
- Bisphenol degradation: 1, 0
- colanic acid building blocks biosynthesis: 1, 0
- glycine betaine biosynthesis IV (from glycine): 1, 0
- long-chain fatty acid activation: 1, 0
- hydrogen oxidation II (aerobic, NAD): 1, 0
- N-Glycan biosynthesis: 1, 0
- S-adenosyl-L-methionine cycle I: 1, 0
- Salmonella enterica serotype O:4 O antigen biosynthesis (group B1): 1, 0
- Penicillin and cephalosporin biosynthesis: 1, 0
- hydrogen oxidation III (anaerobic, NADP): 1, 0
- UREA CYCLE: 1, 0
- vancomycin resistance I: 1, 0
- Biosynthesis of unsaturated fatty acids: 1, 0
- superpathway of cytosolic glycolysis (plants), pyruvate dehydrogenase and TCA cycle: 1, 0
- palmitate biosynthesis I (animals and fungi): 1, 0
- superpathway of branched chain amino acid biosynthesis: 1, 0
- spermine and spermidine degradation I: 1, 0
- superpathway of phospholipid biosynthesis I (bacteria): 1, 0
- fructoselysine and psicoselysine degradation: 1, 0
- Flavone and flavonol biosynthesis: 1, 0
- Geraniol degradation: 1, 0
- 1,5-anhydrofructose degradation: 1, 0
- sulfide oxidation III (persulfide dioxygenase): 1, 0
- ketogluconate metabolism: 1, 0
- ATP biosynthesis: 1, 0
- L-leucine degradation I: 1, 0

Biomass reaction Biomass_Bacteria: 54.613 H2O + 59.98 ATP + 0.001787 NAD + 4.5e-05 NADH + 0.000335 NADPH + 0.000112 NADP + 0.000168 CoA + 0.01128 NH3 + 0.000223 FAD + 0.000223 Pyridoxal phosphate + 0.000223 S-Adenosyl-L-methionine + 0.000279 Acetyl-CoA + 0.2557 L-Glutamate + 0.000223 Heme + 0.003008 Mn2+ + 0.5953 Glycine + 0.003008 Zn2+ + 0.4991 L-Alanine + 0.2091 GTP + 0.3334 L-Lysine + 0.2342 L-Aspartate + 0.000223 GSH + 0.00376 Sulfate + 0.2874 L-Arginine + 0.1298 CTP + 0.2557 L-Glutamine + 0.2097 L-Serine + 0.000223 TPP + 0.003008 Cu2+ + 0.1493 L-Methionine + 0.1401 UTP + 0.004512 Ca2+ + 0.05523 L-Tryptophan + 0.18 L-Phenylalanine + 0.134 L-Tyrosine + 3.1e-05 Malonyl-CoA + 9.8e-05 Succinyl-CoA + 0.08899 L-Cysteine + 0.000223 Tetrahydrofolate + 0.004512 Cl- + 0.4378 L-Leucine + 0.02481 dATP + 0.03327 Putrescine + 0.0921 L-Histidine + 0.000223 5-10-Methylenetetrahydrofolate + 0.2148 L-Proline + 0.2342 L-Asparagine + 0.003008 Co2+ + 0.4119 L-Valine + 0.2465 L-Threonine + 0.000223 10-Formyltetrahydrofolate + 0.000223 Chorismate + 0.000223 Riboflavin + 0.02561 dGTP + 0.007519 Mg + 0.006744 Spermidine + 0.2823 L-Isoleucine + 0.000223 5-Methyltetrahydrofolate + 0.02561 dCTP + 0.02481 TTP + 0.000223 Siroheme + 5.5e-05 Bactoprenyl diphosphate + 0.006767 Fe2+ + 0.006767 fe3 + 0.001345 two linked disacharide tripeptide murein units (uncrosslinked, middle of chain) + 0.000605 two disacharide linked murein units, tripeptide crosslinked tetrapeptide (A2pm->D-ala) (middle of chain) + 0.005381 two linked disacharide tetrapeptide murein units (uncrosslinked, middle of chain) + 0.005448 two disacharide linked murein units, tetrapeptide corsslinked tetrapeptide (A2pm->D-ala) (middle of chain) + 0.000673 three disacharide linked murein units (tetrapeptide crosslinked tetrapeptide (A2pm->D-ala) & tetrapeptide corsslinked tetrapeptide (A2pm->D-ala)) (middle of chain) => 59.81 ADP + 58.8062 Phosphate + 0.7498 PPi + 59.81 H+ + Biomass